De Novo Triacylglycerol Biosynthesis TG(14:1(9Z)/22:1(13Z)/18:1(9Z)) (SMP0020902, PW021777)

Organism: Homo sapiens
Category: Metabolite Pathway / Metabolic

Summary
A triglyceride (TG, triacylglycerol, TAG, or triacylglyceride) is an ester derived from glycerol and three fatty acids. Triglycerides are the main constituents of body fat in humans and other animals, as well as vegetable fat. They are also present in the blood to enable the bidirectional transference of adipose fat and blood glucose from the liver, and are a major component of human skin oils. (Wikipedia) De novo biosynthesis of triglycerides is also known as the phosphatidic acid pathway, and it is mainly associated with the liver and adipose tissue. All membrane-localized enzymes are coloured dark green in the image. First, dihydroxyacetone phosphate (or glycerone phosphate) from glycolysis is used by the cytosolic enzyme glycerol-3-phosphate dehydrogenase [NAD(+)] to synthesize sn-glycerol 3-phosphate. Second, the mitochondrial outer membrane enzyme glycerol-3-phosphate acyltransferase esterifies an acyl-group to the sn-1 position of sn-glycerol 3-phosphate to form 1-acyl-sn-glycerol 3-phosphate (lysophosphatidic acid or LPA). The next three steps are localized to the endoplasmic reticulum membrane. The enzyme 1-acyl-sn-glycerol-3-phosphate acyltransferase converts LPA into phosphatidic acid (1,2-diacyl-sn-glycerol 3-phosphate) by esterifying an acyl-group to the sn-2 position of the glycerol backbone. Next, magnesium-dependent phosphatidate phosphatase catalyzes the conversion of phosphatidic acid into diacylglycerol. Last, the enzyme diacylglycerol O-acyltransferase synthesizes triacylglycerol from diacylglycerol and a fatty acyl-CoA.

Reactions
1. NADH + Dihydroxyacetone phosphate + Hydrogen Ion => NAD + Glycerol 3-phosphate; catalysed by Glycerol-3-phosphate dehydrogenase [NAD(+)], cytoplasmic (GPD1)
2. Myristoleoyl-CoA + Glycerol 3-phosphate => Coenzyme A + LPA(14:1(9Z)/0:0); catalysed by Glycerol-3-phosphate acyltransferase 1, mitochondrial (GPAM)
3. LPA(14:1(9Z)/0:0) + Erucoyl-CoA => Coenzyme A + PA(14:1(9Z)/22:1(13Z)); catalysed by 1-acyl-sn-glycerol-3-phosphate acyltransferase alpha (AGPAT1)
4. Water + PA(14:1(9Z)/22:1(13Z)) => DG(14:1(9Z)/22:1(13Z)/0:0) + Phosphate; catalysed by Phosphatidate phosphatase LPIN1 (LPIN1)
5. Oleoyl-CoA + DG(14:1(9Z)/22:1(13Z)/0:0) => Coenzyme A + TG(14:1(9Z)/22:1(13Z)/18:1(9Z)); catalysed by Diacylglycerol O-acyltransferase 1 (DGAT1)

Linked pathways
Glycolysis via Dihydroxyacetone phosphate

Proteins
Glycerol-3-phosphate acyltransferase 1, mitochondrial (GPAM, Q9HCL2); Glycerol-3-phosphate dehydrogenase [NAD(+)], cytoplasmic (GPD1, P21695); 1-acyl-sn-glycerol-3-phosphate acyltransferase alpha (AGPAT1, Q99943); Diacylglycerol O-acyltransferase 1 (DGAT1, O75907); Phosphatidate phosphatase LPIN1 (LPIN1, Q14693)

Metabolites
Coenzyme A; DG(14:1(9Z)/22:1(13Z)/0:0); Dihydroxyacetone phosphate; Erucoyl-CoA; Glycerol 3-phosphate; Hydrogen Ion; LPA(14:1(9Z)/0:0); Myristoleoyl-CoA; NAD; NADH; Oleoyl-CoA; PA(14:1(9Z)/22:1(13Z)); Phosphate; TG(14:1(9Z)/22:1(13Z)/18:1(9Z)); Water

References
PMID 18238778, PMID 21873652, PMID 16214399, PMID 8944226, PMID 24549054, PMID 7772607, PMID 14702039, PMID 17974005